4-aminobutanoate degradation I in Enterobacter hormaechei
Subsystem of Enterobacter-Hormaechei (paromita98/RECONSTRUCTION-OF-GENOME-SCALE-METABOLIC-MODEL), a genome-scale metabolic model of Enterobacter hormaechei. It holds 3 reactions and 11 genes.

reaction | equation | compartment | EC | gene rule | PMID
rxn00657_c0: beta-alanine:2-oxoglutarate aminotransferase | 2-Oxoglutarate + beta-Alanine <-> L-Glutamate + 3-Oxopropanoate | cytosol | 2.6.1.19 | NZ_CP035385_1_4484783_4483524 | -
rxn01204_c0: 4-Aminobutanoate:2-oxoglutarate aminotransferase | 2-Oxoglutarate + GABA <-> L-Glutamate + 4-Oxobutanoate | cytosol | 2.6.1.19 | NZ_CP035385_1_4484783_4483524 | -
rxn00508_c0: Succinate-semialdehyde:NAD+ oxidoreductase | H2O + NAD + 4-Oxobutanoate -> 2 H+ + NADH + Succinate | cytosol | 1.2.1.24 | NZ_CP035385_1_1187028_1185559 or NZ_CP035385_1_2208877_2210373 or NZ_CP035385_1_2261572_2263008 or NZ_CP035385_1_2338195_2339535 or NZ_CP035385_1_2487353_2485905 or NZ_CP035385_1_3870163_3868730 or NZ_CP035385_1_4301117_4299681 or NZ_CP035385_1_4646031_4644496 or NZ_CP035385_1_571701_573122 or NZ_CP035385_1_590638_589175 | -